# Degradation of aromatic compounds - Ignicoccus islandicus
KEGG pathway iis01220
Organism: Ignicoccus islandicus (Prokaryotes > Archaea > Thermoproteota > Ignicoccus)
Derived from the reference map by orthology, which does not show that the pathway is active here.
Class: Pathway map

[Reactions]
* gamma-Oxalocrotonate => 2-Hydroxy-2,4-pentadienoate. gamma-Oxalocrotonate <=> 2-Hydroxy-2,4-pentadienoate + CO2 (R02602, EC 4.1.1.77). Catalysed by 2-oxo-3-hexenedioate decarboxylase: EYM_02850.
* 2-Oxo-5-methyl-cis-muconate => 2-Hydroxy-cis-hex-2,4-dienoate. 2-Oxo-5-methyl-cis-muconate <=> 2-Hydroxy-cis-hex-2,4-dienoate + CO2 (R05374, EC 4.1.1.77). Catalysed by 2-oxo-3-hexenedioate decarboxylase: EYM_02850.
* Phenol => 4-Hydroxybenzoate. 4-Hydroxybenzoate <=> Phenol + CO2 (R01238, EC 4.1.1.61). Catalysed by flavin prenyltransferase: EYM_03590.
